Model Exported from COBRA Toolbox (emilpaulitz/PCM): Water-water cycle (part 152 of 206)
Organism: an organism or community that the file does not name
4779 reactions and 70 genes.

3507. photosystem II (PSII_h_EXP_4095), EC 1.10.3.9
   2 H2O, water [chloroplast] + 4 H+, proton [chloroplast] + 4 Photon [chloroplast] + 2 Plastoquinone-9 [chloroplast] + 0.00847227 prot_G00024 [chloroplast] + 0.00585607 prot_G00137 [chloroplast] + 0.00852701 prot_G00232 [chloroplast] + 0.0043989 prot_G00284 [chloroplast] + 0.00411388 prot_G00503 [chloroplast] + 0.00354605 prot_G00579 [chloroplast] + 0.0105973 prot_G00800 [chloroplast] + 0.00334461 prot_G00816 [chloroplast] + 0.00747528 prot_G01199 [chloroplast] + 0.0106965 prot_G01588 [chloroplast] + 0.0266649 prot_G01698 [chloroplast] + 0.0170967 prot_G01717 [chloroplast] + 0.0033811 prot_G01740 [chloroplast] + 0.0144323 prot_P56761 [chloroplast] + 0.00342562 prot_P56779 [chloroplast] + 0.00150243 prot_P56781 [chloroplast] + 0.0025454 prot_P56782 [chloroplast] + 0.00239724 prot_P56790 [chloroplast] + 0.00163125 prot_P60129 [chloroplast] + 0.00139477 prot_P61839 [chloroplast] + 0.00161446 prot_P62095 [chloroplast] + 0.00152104 prot_P62100 [chloroplast] + 0.00138054 prot_P62109 [chloroplast] + 0.00172321 prot_P62113 [chloroplast] -> O2, oxygen [chloroplast] + 4 H+, proton [thylakoidLumen] + 2 Plastoquinol-9 [chloroplast]
   Genes: ATTanz_1_CG10360 and ATTanz_1_CG10540 and ATTanz_1_CG11150 and ATTanz_1_CG11160 and ATTanz_1_1G15490 and ATTanz_1_1G42390 and ATTanz_1_1G59910 and ATTanz_1_1G70640 and ATTanz_1_2G14190 and ATTanz_1_2G29960 and ATTanz_1_3G30260 and ATTanz_1_3G46540 and ATTanz_1_4G14150 and AtCg00070 and AtCg00080 and AtCg00220 and AtCg00270 and AtCg00300 and AtCg00550 and AtCg00560 and AtCg00570 and AtCg00580 and AtCg00690 and AtCg00700

3508. photosystem II (PSII_h_EXP_4096), EC 1.10.3.9
   2 H2O, water [chloroplast] + 4 H+, proton [chloroplast] + 4 Photon [chloroplast] + 2 Plastoquinone-9 [chloroplast] + 0.00847227 prot_G00024 [chloroplast] + 0.00585607 prot_G00137 [chloroplast] + 0.00852701 prot_G00232 [chloroplast] + 0.0043989 prot_G00284 [chloroplast] + 0.00411388 prot_G00503 [chloroplast] + 0.00354605 prot_G00579 [chloroplast] + 0.0105973 prot_G00800 [chloroplast] + 0.00334461 prot_G00816 [chloroplast] + 0.00747528 prot_G01199 [chloroplast] + 0.0118793 prot_G01589 [chloroplast] + 0.0266649 prot_G01619 [chloroplast] + 0.0170967 prot_G01673 [chloroplast] + 0.0033811 prot_G01740 [chloroplast] + 0.0144323 prot_P56761 [chloroplast] + 0.00342562 prot_P56779 [chloroplast] + 0.00150243 prot_P56781 [chloroplast] + 0.0025454 prot_P56782 [chloroplast] + 0.00239724 prot_P56790 [chloroplast] + 0.00163125 prot_P60129 [chloroplast] + 0.00139477 prot_P61839 [chloroplast] + 0.00161446 prot_P62095 [chloroplast] + 0.00152104 prot_P62100 [chloroplast] + 0.00138054 prot_P62109 [chloroplast] + 0.00172321 prot_P62113 [chloroplast] -> O2, oxygen [chloroplast] + 4 H+, proton [thylakoidLumen] + 2 Plastoquinol-9 [chloroplast]
   Genes: ATTanz_1_CG10300 and ATTanz_1_CG10500 and ATTanz_1_CG11160 and ATTanz_1_CG11250 and ATTanz_1_1G15490 and ATTanz_1_1G42390 and ATTanz_1_1G59910 and ATTanz_1_1G70640 and ATTanz_1_2G14190 and ATTanz_1_2G29960 and ATTanz_1_3G30260 and ATTanz_1_3G46540 and ATTanz_1_4G14150 and AtCg00070 and AtCg00080 and AtCg00220 and AtCg00270 and AtCg00300 and AtCg00550 and AtCg00560 and AtCg00570 and AtCg00580 and AtCg00690 and AtCg00700

3509. photosystem II (PSII_h_EXP_4097), EC 1.10.3.9
   2 H2O, water [chloroplast] + 4 H+, proton [chloroplast] + 4 Photon [chloroplast] + 2 Plastoquinone-9 [chloroplast] + 0.00847227 prot_G00024 [chloroplast] + 0.00585607 prot_G00137 [chloroplast] + 0.00852701 prot_G00232 [chloroplast] + 0.0043989 prot_G00284 [chloroplast] + 0.00411388 prot_G00503 [chloroplast] + 0.00354605 prot_G00579 [chloroplast] + 0.0105973 prot_G00800 [chloroplast] + 0.00334461 prot_G00816 [chloroplast] + 0.00747528 prot_G01199 [chloroplast] + 0.0118793 prot_G01589 [chloroplast] + 0.0266649 prot_G01619 [chloroplast] + 0.0033811 prot_G01664 [chloroplast] + 0.0170967 prot_G01717 [chloroplast] + 0.0144323 prot_P56761 [chloroplast] + 0.00342562 prot_P56779 [chloroplast] + 0.00150243 prot_P56781 [chloroplast] + 0.0025454 prot_P56782 [chloroplast] + 0.00239724 prot_P56790 [chloroplast] + 0.00163125 prot_P60129 [chloroplast] + 0.00139477 prot_P61839 [chloroplast] + 0.00161446 prot_P62095 [chloroplast] + 0.00152104 prot_P62100 [chloroplast] + 0.00138054 prot_P62109 [chloroplast] + 0.00172321 prot_P62113 [chloroplast] -> O2, oxygen [chloroplast] + 4 H+, proton [thylakoidLumen] + 2 Plastoquinol-9 [chloroplast]
   Genes: ATTanz_1_CG10300 and ATTanz_1_CG10500 and ATTanz_1_CG11150 and ATTanz_1_CG11260 and ATTanz_1_1G15490 and ATTanz_1_1G42390 and ATTanz_1_1G59910 and ATTanz_1_1G70640 and ATTanz_1_2G14190 and ATTanz_1_2G29960 and ATTanz_1_3G30260 and ATTanz_1_3G46540 and ATTanz_1_4G14150 and AtCg00070 and AtCg00080 and AtCg00220 and AtCg00270 and AtCg00300 and AtCg00550 and AtCg00560 and AtCg00570 and AtCg00580 and AtCg00690 and AtCg00700

3510. photosystem II (PSII_h_EXP_4098), EC 1.10.3.9
   2 H2O, water [chloroplast] + 4 H+, proton [chloroplast] + 4 Photon [chloroplast] + 2 Plastoquinone-9 [chloroplast] + 0.00847227 prot_G00024 [chloroplast] + 0.00585607 prot_G00137 [chloroplast] + 0.00852701 prot_G00232 [chloroplast] + 0.0043989 prot_G00284 [chloroplast] + 0.00411388 prot_G00503 [chloroplast] + 0.00354605 prot_G00579 [chloroplast] + 0.0105973 prot_G00800 [chloroplast] + 0.00334461 prot_G00816 [chloroplast] + 0.00747528 prot_G01199 [chloroplast] + 0.0118793 prot_G01575 [chloroplast] + 0.0033811 prot_G01664 [chloroplast] + 0.0170967 prot_G01673 [chloroplast] + 0.0266649 prot_G01696 [chloroplast] + 0.0144323 prot_P56761 [chloroplast] + 0.00342562 prot_P56779 [chloroplast] + 0.00150243 prot_P56781 [chloroplast] + 0.0025454 prot_P56782 [chloroplast] + 0.00239724 prot_P56790 [chloroplast] + 0.00163125 prot_P60129 [chloroplast] + 0.00139477 prot_P61839 [chloroplast] + 0.00161446 prot_P62095 [chloroplast] + 0.00152104 prot_P62100 [chloroplast] + 0.00138054 prot_P62109 [chloroplast] + 0.00172321 prot_P62113 [chloroplast] -> O2, oxygen [chloroplast] + 4 H+, proton [thylakoidLumen] + 2 Plastoquinol-9 [chloroplast]
   Genes: ATTanz_1_CG10110 and ATTanz_1_CG10590 and ATTanz_1_CG11250 and ATTanz_1_CG11260 and ATTanz_1_1G15490 and ATTanz_1_1G42390 and ATTanz_1_1G59910 and ATTanz_1_1G70640 and ATTanz_1_2G14190 and ATTanz_1_2G29960 and ATTanz_1_3G30260 and ATTanz_1_3G46540 and ATTanz_1_4G14150 and AtCg00070 and AtCg00080 and AtCg00220 and AtCg00270 and AtCg00300 and AtCg00550 and AtCg00560 and AtCg00570 and AtCg00580 and AtCg00690 and AtCg00700

3511. photosystem II (PSII_h_EXP_4099), EC 1.10.3.9
   2 H2O, water [chloroplast] + 4 H+, proton [chloroplast] + 4 Photon [chloroplast] + 2 Plastoquinone-9 [chloroplast] + 0.00847227 prot_G00024 [chloroplast] + 0.00585607 prot_G00137 [chloroplast] + 0.00852701 prot_G00232 [chloroplast] + 0.0043989 prot_G00284 [chloroplast] + 0.00411388 prot_G00503 [chloroplast] + 0.00354605 prot_G00579 [chloroplast] + 0.0105973 prot_G00800 [chloroplast] + 0.00334461 prot_G00816 [chloroplast] + 0.00747528 prot_G01199 [chloroplast] + 0.0118793 prot_G01575 [chloroplast] + 0.0266649 prot_G01696 [chloroplast] + 0.0033811 prot_G01740 [chloroplast] + 0.0167511 prot_G01767 [chloroplast] + 0.0144323 prot_P56761 [chloroplast] + 0.00342562 prot_P56779 [chloroplast] + 0.00150243 prot_P56781 [chloroplast] + 0.0025454 prot_P56782 [chloroplast] + 0.00239724 prot_P56790 [chloroplast] + 0.00163125 prot_P60129 [chloroplast] + 0.00139477 prot_P61839 [chloroplast] + 0.00161446 prot_P62095 [chloroplast] + 0.00152104 prot_P62100 [chloroplast] + 0.00138054 prot_P62109 [chloroplast] + 0.00172321 prot_P62113 [chloroplast] -> O2, oxygen [chloroplast] + 4 H+, proton [thylakoidLumen] + 2 Plastoquinol-9 [chloroplast]
   Genes: ATTanz_1_CG10110 and ATTanz_1_CG10590 and ATTanz_1_CG11160 and ATTanz_1_CG11350 and ATTanz_1_1G15490 and ATTanz_1_1G42390 and ATTanz_1_1G59910 and ATTanz_1_1G70640 and ATTanz_1_2G14190 and ATTanz_1_2G29960 and ATTanz_1_3G30260 and ATTanz_1_3G46540 and ATTanz_1_4G14150 and AtCg00070 and AtCg00080 and AtCg00220 and AtCg00270 and AtCg00300 and AtCg00550 and AtCg00560 and AtCg00570 and AtCg00580 and AtCg00690 and AtCg00700

3512. photosystem II (PSII_h_EXP_41), EC 1.10.3.9
   2 H2O, water [chloroplast] + 4 H+, proton [chloroplast] + 4 Photon [chloroplast] + 2 Plastoquinone-9 [chloroplast] + 0.00847227 prot_G00024 [chloroplast] + 0.00585607 prot_G00137 [chloroplast] + 0.00852701 prot_G00232 [chloroplast] + 0.0043989 prot_G00284 [chloroplast] + 0.00411388 prot_G00503 [chloroplast] + 0.00354605 prot_G00579 [chloroplast] + 0.00334461 prot_G00816 [chloroplast] + 0.00721216 prot_G01079 [chloroplast] + 0.0106338 prot_G01365 [chloroplast] + 0.0033811 prot_G01664 [chloroplast] + 0.0266649 prot_G01698 [chloroplast] + 0.0118793 prot_G01761 [chloroplast] + 0.0167511 prot_G01767 [chloroplast] + 0.0144323 prot_P56761 [chloroplast] + 0.00342562 prot_P56779 [chloroplast] + 0.00150243 prot_P56781 [chloroplast] + 0.0025454 prot_P56782 [chloroplast] + 0.00239724 prot_P56790 [chloroplast] + 0.00163125 prot_P60129 [chloroplast] + 0.00139477 prot_P61839 [chloroplast] + 0.00161446 prot_P62095 [chloroplast] + 0.00152104 prot_P62100 [chloroplast] + 0.00138054 prot_P62109 [chloroplast] + 0.00172321 prot_P62113 [chloroplast] -> O2, oxygen [chloroplast] + 4 H+, proton [thylakoidLumen] + 2 Plastoquinol-9 [chloroplast]
   Genes: ATTanz_1_CG10540 and ATTanz_1_CG11260 and ATTanz_1_CG11350 and ATTanz_1_CG12230 and ATTanz_1_1G15490 and ATTanz_1_1G42390 and ATTanz_1_1G59910 and ATTanz_1_1G70640 and ATTanz_1_2G14190 and ATTanz_1_2G29960 and ATTanz_1_3G30260 and ATTanz_1_4G28350 and ATTanz_1_5G66040 and AtCg00070 and AtCg00080 and AtCg00220 and AtCg00270 and AtCg00300 and AtCg00550 and AtCg00560 and AtCg00570 and AtCg00580 and AtCg00690 and AtCg00700

3513. photosystem II (PSII_h_EXP_410), EC 1.10.3.9
   2 H2O, water [chloroplast] + 4 H+, proton [chloroplast] + 4 Photon [chloroplast] + 2 Plastoquinone-9 [chloroplast] + 0.00847227 prot_G00024 [chloroplast] + 0.00585607 prot_G00137 [chloroplast] + 0.00852701 prot_G00232 [chloroplast] + 0.0043989 prot_G00284 [chloroplast] + 0.00411388 prot_G00503 [chloroplast] + 0.00354605 prot_G00579 [chloroplast] + 0.00334461 prot_G00816 [chloroplast] + 0.00721216 prot_G01079 [chloroplast] + 0.0106338 prot_G01365 [chloroplast] + 0.0118793 prot_G01589 [chloroplast] + 0.0170967 prot_G01601 [chloroplast] + 0.0266649 prot_G01696 [chloroplast] + 0.0033811 prot_G01722 [chloroplast] + 0.0144323 prot_P56761 [chloroplast] + 0.00342562 prot_P56779 [chloroplast] + 0.00150243 prot_P56781 [chloroplast] + 0.0025454 prot_P56782 [chloroplast] + 0.00239724 prot_P56790 [chloroplast] + 0.00163125 prot_P60129 [chloroplast] + 0.00139477 prot_P61839 [chloroplast] + 0.00161446 prot_P62095 [chloroplast] + 0.00152104 prot_P62100 [chloroplast] + 0.00138054 prot_P62109 [chloroplast] + 0.00172321 prot_P62113 [chloroplast] -> O2, oxygen [chloroplast] + 4 H+, proton [thylakoidLumen] + 2 Plastoquinol-9 [chloroplast]
   Genes: ATTanz_1_CG10300 and ATTanz_1_CG10590 and ATTanz_1_CG11030 and ATTanz_1_CG11460 and ATTanz_1_1G15490 and ATTanz_1_1G42390 and ATTanz_1_1G59910 and ATTanz_1_1G70640 and ATTanz_1_2G14190 and ATTanz_1_2G29960 and ATTanz_1_3G30260 and ATTanz_1_4G28350 and ATTanz_1_5G66040 and AtCg00070 and AtCg00080 and AtCg00220 and AtCg00270 and AtCg00300 and AtCg00550 and AtCg00560 and AtCg00570 and AtCg00580 and AtCg00690 and AtCg00700

3514. photosystem II (PSII_h_EXP_4100), EC 1.10.3.9
   2 H2O, water [chloroplast] + 4 H+, proton [chloroplast] + 4 Photon [chloroplast] + 2 Plastoquinone-9 [chloroplast] + 0.00847227 prot_G00024 [chloroplast] + 0.00585607 prot_G00137 [chloroplast] + 0.00852701 prot_G00232 [chloroplast] + 0.0043989 prot_G00284 [chloroplast] + 0.00411388 prot_G00503 [chloroplast] + 0.00354605 prot_G00579 [chloroplast] + 0.0105973 prot_G00800 [chloroplast] + 0.00334461 prot_G00816 [chloroplast] + 0.00747528 prot_G01199 [chloroplast] + 0.0118793 prot_G01575 [chloroplast] + 0.0266649 prot_G01696 [chloroplast] + 0.0170967 prot_G01717 [chloroplast] + 0.0033811 prot_G01765 [chloroplast] + 0.0144323 prot_P56761 [chloroplast] + 0.00342562 prot_P56779 [chloroplast] + 0.00150243 prot_P56781 [chloroplast] + 0.0025454 prot_P56782 [chloroplast] + 0.00239724 prot_P56790 [chloroplast] + 0.00163125 prot_P60129 [chloroplast] + 0.00139477 prot_P61839 [chloroplast] + 0.00161446 prot_P62095 [chloroplast] + 0.00152104 prot_P62100 [chloroplast] + 0.00138054 prot_P62109 [chloroplast] + 0.00172321 prot_P62113 [chloroplast] -> O2, oxygen [chloroplast] + 4 H+, proton [thylakoidLumen] + 2 Plastoquinol-9 [chloroplast]
   Genes: ATTanz_1_CG10110 and ATTanz_1_CG10590 and ATTanz_1_CG11150 and ATTanz_1_CG11360 and ATTanz_1_1G15490 and ATTanz_1_1G42390 and ATTanz_1_1G59910 and ATTanz_1_1G70640 and ATTanz_1_2G14190 and ATTanz_1_2G29960 and ATTanz_1_3G30260 and ATTanz_1_3G46540 and ATTanz_1_4G14150 and AtCg00070 and AtCg00080 and AtCg00220 and AtCg00270 and AtCg00300 and AtCg00550 and AtCg00560 and AtCg00570 and AtCg00580 and AtCg00690 and AtCg00700

3515. photosystem II (PSII_h_EXP_4101), EC 1.10.3.9
   2 H2O, water [chloroplast] + 4 H+, proton [chloroplast] + 4 Photon [chloroplast] + 2 Plastoquinone-9 [chloroplast] + 0.00847227 prot_G00024 [chloroplast] + 0.00585607 prot_G00137 [chloroplast] + 0.00852701 prot_G00232 [chloroplast] + 0.0043989 prot_G00284 [chloroplast] + 0.00411388 prot_G00503 [chloroplast] + 0.00354605 prot_G00579 [chloroplast] + 0.0105973 prot_G00800 [chloroplast] + 0.00334461 prot_G00816 [chloroplast] + 0.00747528 prot_G01199 [chloroplast] + 0.0118793 prot_G01575 [chloroplast] + 0.0170967 prot_G01601 [chloroplast] + 0.0266649 prot_G01619 [chloroplast] + 0.0033811 prot_G01684 [chloroplast] + 0.0144323 prot_P56761 [chloroplast] + 0.00342562 prot_P56779 [chloroplast] + 0.00150243 prot_P56781 [chloroplast] + 0.0025454 prot_P56782 [chloroplast] + 0.00239724 prot_P56790 [chloroplast] + 0.00163125 prot_P60129 [chloroplast] + 0.00139477 prot_P61839 [chloroplast] + 0.00161446 prot_P62095 [chloroplast] + 0.00152104 prot_P62100 [chloroplast] + 0.00138054 prot_P62109 [chloroplast] + 0.00172321 prot_P62113 [chloroplast] -> O2, oxygen [chloroplast] + 4 H+, proton [thylakoidLumen] + 2 Plastoquinol-9 [chloroplast]
   Genes: ATTanz_1_CG10110 and ATTanz_1_CG10500 and ATTanz_1_CG11030 and ATTanz_1_CG11570 and ATTanz_1_1G15490 and ATTanz_1_1G42390 and ATTanz_1_1G59910 and ATTanz_1_1G70640 and ATTanz_1_2G14190 and ATTanz_1_2G29960 and ATTanz_1_3G30260 and ATTanz_1_3G46540 and ATTanz_1_4G14150 and AtCg00070 and AtCg00080 and AtCg00220 and AtCg00270 and AtCg00300 and AtCg00550 and AtCg00560 and AtCg00570 and AtCg00580 and AtCg00690 and AtCg00700

3516. photosystem II (PSII_h_EXP_4102), EC 1.10.3.9
   2 H2O, water [chloroplast] + 4 H+, proton [chloroplast] + 4 Photon [chloroplast] + 2 Plastoquinone-9 [chloroplast] + 0.00847227 prot_G00024 [chloroplast] + 0.00585607 prot_G00137 [chloroplast] + 0.00852701 prot_G00232 [chloroplast] + 0.0043989 prot_G00284 [chloroplast] + 0.00411388 prot_G00503 [chloroplast] + 0.00354605 prot_G00579 [chloroplast] + 0.0105973 prot_G00800 [chloroplast] + 0.00334461 prot_G00816 [chloroplast] + 0.00747528 prot_G01199 [chloroplast] + 0.0162694 prot_G01576 [chloroplast] + 0.0106965 prot_G01588 [chloroplast] + 0.0033811 prot_G01684 [chloroplast] + 0.0266649 prot_G01698 [chloroplast] + 0.0144323 prot_P56761 [chloroplast] + 0.00342562 prot_P56779 [chloroplast] + 0.00150243 prot_P56781 [chloroplast] + 0.0025454 prot_P56782 [chloroplast] + 0.00239724 prot_P56790 [chloroplast] + 0.00163125 prot_P60129 [chloroplast] + 0.00139477 prot_P61839 [chloroplast] + 0.00161446 prot_P62095 [chloroplast] + 0.00152104 prot_P62100 [chloroplast] + 0.00138054 prot_P62109 [chloroplast] + 0.00172321 prot_P62113 [chloroplast] -> O2, oxygen [chloroplast] + 4 H+, proton [thylakoidLumen] + 2 Plastoquinol-9 [chloroplast]
   Genes: ATTanz_1_CG10360 and ATTanz_1_CG10540 and ATTanz_1_CG10730 and ATTanz_1_CG11570 and ATTanz_1_1G15490 and ATTanz_1_1G42390 and ATTanz_1_1G59910 and ATTanz_1_1G70640 and ATTanz_1_2G14190 and ATTanz_1_2G29960 and ATTanz_1_3G30260 and ATTanz_1_3G46540 and ATTanz_1_4G14150 and AtCg00070 and AtCg00080 and AtCg00220 and AtCg00270 and AtCg00300 and AtCg00550 and AtCg00560 and AtCg00570 and AtCg00580 and AtCg00690 and AtCg00700

3517. photosystem II (PSII_h_EXP_4103), EC 1.10.3.9
   2 H2O, water [chloroplast] + 4 H+, proton [chloroplast] + 4 Photon [chloroplast] + 2 Plastoquinone-9 [chloroplast] + 0.00847227 prot_G00024 [chloroplast] + 0.00585607 prot_G00137 [chloroplast] + 0.00852701 prot_G00232 [chloroplast] + 0.0043989 prot_G00284 [chloroplast] + 0.00411388 prot_G00503 [chloroplast] + 0.00354605 prot_G00579 [chloroplast] + 0.0105973 prot_G00800 [chloroplast] + 0.00334461 prot_G00816 [chloroplast] + 0.00747528 prot_G01199 [chloroplast] + 0.0106965 prot_G01588 [chloroplast] + 0.0170967 prot_G01673 [chloroplast] + 0.0033811 prot_G01740 [chloroplast] + 0.014829 prot_G01779 [chloroplast] + 0.0144323 prot_P56761 [chloroplast] + 0.00342562 prot_P56779 [chloroplast] + 0.00150243 prot_P56781 [chloroplast] + 0.0025454 prot_P56782 [chloroplast] + 0.00239724 prot_P56790 [chloroplast] + 0.00163125 prot_P60129 [chloroplast] + 0.00139477 prot_P61839 [chloroplast] + 0.00161446 prot_P62095 [chloroplast] + 0.00152104 prot_P62100 [chloroplast] + 0.00138054 prot_P62109 [chloroplast] + 0.00172321 prot_P62113 [chloroplast] -> O2, oxygen [chloroplast] + 4 H+, proton [thylakoidLumen] + 2 Plastoquinol-9 [chloroplast]
   Genes: ATTanz_1_CG10360 and ATTanz_1_CG10430 and ATTanz_1_CG11160 and ATTanz_1_CG11250 and ATTanz_1_1G15490 and ATTanz_1_1G42390 and ATTanz_1_1G59910 and ATTanz_1_1G70640 and ATTanz_1_2G14190 and ATTanz_1_2G29960 and ATTanz_1_3G30260 and ATTanz_1_3G46540 and ATTanz_1_4G14150 and AtCg00070 and AtCg00080 and AtCg00220 and AtCg00270 and AtCg00300 and AtCg00550 and AtCg00560 and AtCg00570 and AtCg00580 and AtCg00690 and AtCg00700

3518. photosystem II (PSII_h_EXP_4104), EC 1.10.3.9
   2 H2O, water [chloroplast] + 4 H+, proton [chloroplast] + 4 Photon [chloroplast] + 2 Plastoquinone-9 [chloroplast] + 0.00847227 prot_G00024 [chloroplast] + 0.00585607 prot_G00137 [chloroplast] + 0.00852701 prot_G00232 [chloroplast] + 0.0043989 prot_G00284 [chloroplast] + 0.00411388 prot_G00503 [chloroplast] + 0.00354605 prot_G00579 [chloroplast] + 0.0105973 prot_G00800 [chloroplast] + 0.00334461 prot_G00816 [chloroplast] + 0.00747528 prot_G01199 [chloroplast] + 0.0106965 prot_G01588 [chloroplast] + 0.0033811 prot_G01664 [chloroplast] + 0.0170967 prot_G01717 [chloroplast] + 0.014829 prot_G01779 [chloroplast] + 0.0144323 prot_P56761 [chloroplast] + 0.00342562 prot_P56779 [chloroplast] + 0.00150243 prot_P56781 [chloroplast] + 0.0025454 prot_P56782 [chloroplast] + 0.00239724 prot_P56790 [chloroplast] + 0.00163125 prot_P60129 [chloroplast] + 0.00139477 prot_P61839 [chloroplast] + 0.00161446 prot_P62095 [chloroplast] + 0.00152104 prot_P62100 [chloroplast] + 0.00138054 prot_P62109 [chloroplast] + 0.00172321 prot_P62113 [chloroplast] -> O2, oxygen [chloroplast] + 4 H+, proton [thylakoidLumen] + 2 Plastoquinol-9 [chloroplast]
   Genes: ATTanz_1_CG10360 and ATTanz_1_CG10430 and ATTanz_1_CG11150 and ATTanz_1_CG11260 and ATTanz_1_1G15490 and ATTanz_1_1G42390 and ATTanz_1_1G59910 and ATTanz_1_1G70640 and ATTanz_1_2G14190 and ATTanz_1_2G29960 and ATTanz_1_3G30260 and ATTanz_1_3G46540 and ATTanz_1_4G14150 and AtCg00070 and AtCg00080 and AtCg00220 and AtCg00270 and AtCg00300 and AtCg00550 and AtCg00560 and AtCg00570 and AtCg00580 and AtCg00690 and AtCg00700

3519. photosystem II (PSII_h_EXP_4105), EC 1.10.3.9
   2 H2O, water [chloroplast] + 4 H+, proton [chloroplast] + 4 Photon [chloroplast] + 2 Plastoquinone-9 [chloroplast] + 0.00847227 prot_G00024 [chloroplast] + 0.00585607 prot_G00137 [chloroplast] + 0.00852701 prot_G00232 [chloroplast] + 0.0043989 prot_G00284 [chloroplast] + 0.00411388 prot_G00503 [chloroplast] + 0.00354605 prot_G00579 [chloroplast] + 0.0105973 prot_G00800 [chloroplast] + 0.00334461 prot_G00816 [chloroplast] + 0.00747528 prot_G01199 [chloroplast] + 0.0118793 prot_G01589 [chloroplast] + 0.0266649 prot_G01696 [chloroplast] + 0.0170967 prot_G01717 [chloroplast] + 0.0033811 prot_G01740 [chloroplast] + 0.0144323 prot_P56761 [chloroplast] + 0.00342562 prot_P56779 [chloroplast] + 0.00150243 prot_P56781 [chloroplast] + 0.0025454 prot_P56782 [chloroplast] + 0.00239724 prot_P56790 [chloroplast] + 0.00163125 prot_P60129 [chloroplast] + 0.00139477 prot_P61839 [chloroplast] + 0.00161446 prot_P62095 [chloroplast] + 0.00152104 prot_P62100 [chloroplast] + 0.00138054 prot_P62109 [chloroplast] + 0.00172321 prot_P62113 [chloroplast] -> O2, oxygen [chloroplast] + 4 H+, proton [thylakoidLumen] + 2 Plastoquinol-9 [chloroplast]
   Genes: ATTanz_1_CG10300 and ATTanz_1_CG10590 and ATTanz_1_CG11150 and ATTanz_1_CG11160 and ATTanz_1_1G15490 and ATTanz_1_1G42390 and ATTanz_1_1G59910 and ATTanz_1_1G70640 and ATTanz_1_2G14190 and ATTanz_1_2G29960 and ATTanz_1_3G30260 and ATTanz_1_3G46540 and ATTanz_1_4G14150 and AtCg00070 and AtCg00080 and AtCg00220 and AtCg00270 and AtCg00300 and AtCg00550 and AtCg00560 and AtCg00570 and AtCg00580 and AtCg00690 and AtCg00700

3520. photosystem II (PSII_h_EXP_4106), EC 1.10.3.9
   2 H2O, water [chloroplast] + 4 H+, proton [chloroplast] + 4 Photon [chloroplast] + 2 Plastoquinone-9 [chloroplast] + 0.00847227 prot_G00024 [chloroplast] + 0.00585607 prot_G00137 [chloroplast] + 0.00852701 prot_G00232 [chloroplast] + 0.0043989 prot_G00284 [chloroplast] + 0.00411388 prot_G00503 [chloroplast] + 0.00354605 prot_G00579 [chloroplast] + 0.0105973 prot_G00800 [chloroplast] + 0.00334461 prot_G00816 [chloroplast] + 0.00747528 prot_G01199 [chloroplast] + 0.0266649 prot_G01619 [chloroplast] + 0.0033811 prot_G01664 [chloroplast] + 0.0170967 prot_G01673 [chloroplast] + 0.0118793 prot_G01706 [chloroplast] + 0.0144323 prot_P56761 [chloroplast] + 0.00342562 prot_P56779 [chloroplast] + 0.00150243 prot_P56781 [chloroplast] + 0.0025454 prot_P56782 [chloroplast] + 0.00239724 prot_P56790 [chloroplast] + 0.00163125 prot_P60129 [chloroplast] + 0.00139477 prot_P61839 [chloroplast] + 0.00161446 prot_P62095 [chloroplast] + 0.00152104 prot_P62100 [chloroplast] + 0.00138054 prot_P62109 [chloroplast] + 0.00172321 prot_P62113 [chloroplast] -> O2, oxygen [chloroplast] + 4 H+, proton [thylakoidLumen] + 2 Plastoquinol-9 [chloroplast]
   Genes: ATTanz_1_CG10190 and ATTanz_1_CG10500 and ATTanz_1_CG11250 and ATTanz_1_CG11260 and ATTanz_1_1G15490 and ATTanz_1_1G42390 and ATTanz_1_1G59910 and ATTanz_1_1G70640 and ATTanz_1_2G14190 and ATTanz_1_2G29960 and ATTanz_1_3G30260 and ATTanz_1_3G46540 and ATTanz_1_4G14150 and AtCg00070 and AtCg00080 and AtCg00220 and AtCg00270 and AtCg00300 and AtCg00550 and AtCg00560 and AtCg00570 and AtCg00580 and AtCg00690 and AtCg00700

3521. photosystem II (PSII_h_EXP_4107), EC 1.10.3.9
   2 H2O, water [chloroplast] + 4 H+, proton [chloroplast] + 4 Photon [chloroplast] + 2 Plastoquinone-9 [chloroplast] + 0.00847227 prot_G00024 [chloroplast] + 0.00585607 prot_G00137 [chloroplast] + 0.00852701 prot_G00232 [chloroplast] + 0.0043989 prot_G00284 [chloroplast] + 0.00411388 prot_G00503 [chloroplast] + 0.00354605 prot_G00579 [chloroplast] + 0.0105973 prot_G00800 [chloroplast] + 0.00334461 prot_G00816 [chloroplast] + 0.00747528 prot_G01199 [chloroplast] + 0.0266649 prot_G01619 [chloroplast] + 0.0118793 prot_G01706 [chloroplast] + 0.0033811 prot_G01740 [chloroplast] + 0.0167511 prot_G01767 [chloroplast] + 0.0144323 prot_P56761 [chloroplast] + 0.00342562 prot_P56779 [chloroplast] + 0.00150243 prot_P56781 [chloroplast] + 0.0025454 prot_P56782 [chloroplast] + 0.00239724 prot_P56790 [chloroplast] + 0.00163125 prot_P60129 [chloroplast] + 0.00139477 prot_P61839 [chloroplast] + 0.00161446 prot_P62095 [chloroplast] + 0.00152104 prot_P62100 [chloroplast] + 0.00138054 prot_P62109 [chloroplast] + 0.00172321 prot_P62113 [chloroplast] -> O2, oxygen [chloroplast] + 4 H+, proton [thylakoidLumen] + 2 Plastoquinol-9 [chloroplast]
   Genes: ATTanz_1_CG10190 and ATTanz_1_CG10500 and ATTanz_1_CG11160 and ATTanz_1_CG11350 and ATTanz_1_1G15490 and ATTanz_1_1G42390 and ATTanz_1_1G59910 and ATTanz_1_1G70640 and ATTanz_1_2G14190 and ATTanz_1_2G29960 and ATTanz_1_3G30260 and ATTanz_1_3G46540 and ATTanz_1_4G14150 and AtCg00070 and AtCg00080 and AtCg00220 and AtCg00270 and AtCg00300 and AtCg00550 and AtCg00560 and AtCg00570 and AtCg00580 and AtCg00690 and AtCg00700

3522. photosystem II (PSII_h_EXP_4108), EC 1.10.3.9
   2 H2O, water [chloroplast] + 4 H+, proton [chloroplast] + 4 Photon [chloroplast] + 2 Plastoquinone-9 [chloroplast] + 0.00847227 prot_G00024 [chloroplast] + 0.00585607 prot_G00137 [chloroplast] + 0.00852701 prot_G00232 [chloroplast] + 0.0043989 prot_G00284 [chloroplast] + 0.00411388 prot_G00503 [chloroplast] + 0.00354605 prot_G00579 [chloroplast] + 0.0105973 prot_G00800 [chloroplast] + 0.00334461 prot_G00816 [chloroplast] + 0.00747528 prot_G01199 [chloroplast] + 0.0266649 prot_G01619 [chloroplast] + 0.0118793 prot_G01706 [chloroplast] + 0.0170967 prot_G01717 [chloroplast] + 0.0033811 prot_G01765 [chloroplast] + 0.0144323 prot_P56761 [chloroplast] + 0.00342562 prot_P56779 [chloroplast] + 0.00150243 prot_P56781 [chloroplast] + 0.0025454 prot_P56782 [chloroplast] + 0.00239724 prot_P56790 [chloroplast] + 0.00163125 prot_P60129 [chloroplast] + 0.00139477 prot_P61839 [chloroplast] + 0.00161446 prot_P62095 [chloroplast] + 0.00152104 prot_P62100 [chloroplast] + 0.00138054 prot_P62109 [chloroplast] + 0.00172321 prot_P62113 [chloroplast] -> O2, oxygen [chloroplast] + 4 H+, proton [thylakoidLumen] + 2 Plastoquinol-9 [chloroplast]
   Genes: ATTanz_1_CG10190 and ATTanz_1_CG10500 and ATTanz_1_CG11150 and ATTanz_1_CG11360 and ATTanz_1_1G15490 and ATTanz_1_1G42390 and ATTanz_1_1G59910 and ATTanz_1_1G70640 and ATTanz_1_2G14190 and ATTanz_1_2G29960 and ATTanz_1_3G30260 and ATTanz_1_3G46540 and ATTanz_1_4G14150 and AtCg00070 and AtCg00080 and AtCg00220 and AtCg00270 and AtCg00300 and AtCg00550 and AtCg00560 and AtCg00570 and AtCg00580 and AtCg00690 and AtCg00700

3523. photosystem II (PSII_h_EXP_4109), EC 1.10.3.9
   2 H2O, water [chloroplast] + 4 H+, proton [chloroplast] + 4 Photon [chloroplast] + 2 Plastoquinone-9 [chloroplast] + 0.00847227 prot_G00024 [chloroplast] + 0.00585607 prot_G00137 [chloroplast] + 0.00852701 prot_G00232 [chloroplast] + 0.0043989 prot_G00284 [chloroplast] + 0.00411388 prot_G00503 [chloroplast] + 0.00354605 prot_G00579 [chloroplast] + 0.0105973 prot_G00800 [chloroplast] + 0.00334461 prot_G00816 [chloroplast] + 0.00747528 prot_G01199 [chloroplast] + 0.0118793 prot_G01575 [chloroplast] + 0.0170967 prot_G01639 [chloroplast] + 0.0033811 prot_G01684 [chloroplast] + 0.0266649 prot_G01696 [chloroplast] + 0.0144323 prot_P56761 [chloroplast] + 0.00342562 prot_P56779 [chloroplast] + 0.00150243 prot_P56781 [chloroplast] + 0.0025454 prot_P56782 [chloroplast] + 0.00239724 prot_P56790 [chloroplast] + 0.00163125 prot_P60129 [chloroplast] + 0.00139477 prot_P61839 [chloroplast] + 0.00161446 prot_P62095 [chloroplast] + 0.00152104 prot_P62100 [chloroplast] + 0.00138054 prot_P62109 [chloroplast] + 0.00172321 prot_P62113 [chloroplast] -> O2, oxygen [chloroplast] + 4 H+, proton [thylakoidLumen] + 2 Plastoquinol-9 [chloroplast]
   Genes: ATTanz_1_CG10110 and ATTanz_1_CG10590 and ATTanz_1_CG10930 and ATTanz_1_CG11570 and ATTanz_1_1G15490 and ATTanz_1_1G42390 and ATTanz_1_1G59910 and ATTanz_1_1G70640 and ATTanz_1_2G14190 and ATTanz_1_2G29960 and ATTanz_1_3G30260 and ATTanz_1_3G46540 and ATTanz_1_4G14150 and AtCg00070 and AtCg00080 and AtCg00220 and AtCg00270 and AtCg00300 and AtCg00550 and AtCg00560 and AtCg00570 and AtCg00580 and AtCg00690 and AtCg00700

3524. photosystem II (PSII_h_EXP_411), EC 1.10.3.9
   2 H2O, water [chloroplast] + 4 H+, proton [chloroplast] + 4 Photon [chloroplast] + 2 Plastoquinone-9 [chloroplast] + 0.00847227 prot_G00024 [chloroplast] + 0.00585607 prot_G00137 [chloroplast] + 0.00852701 prot_G00232 [chloroplast] + 0.0043989 prot_G00284 [chloroplast] + 0.00411388 prot_G00503 [chloroplast] + 0.00354605 prot_G00579 [chloroplast] + 0.00334461 prot_G00816 [chloroplast] + 0.00721216 prot_G01079 [chloroplast] + 0.0106338 prot_G01365 [chloroplast] + 0.0170967 prot_G01601 [chloroplast] + 0.0033811 prot_G01684 [chloroplast] + 0.0266649 prot_G01696 [chloroplast] + 0.0118793 prot_G01706 [chloroplast] + 0.0144323 prot_P56761 [chloroplast] + 0.00342562 prot_P56779 [chloroplast] + 0.00150243 prot_P56781 [chloroplast] + 0.0025454 prot_P56782 [chloroplast] + 0.00239724 prot_P56790 [chloroplast] + 0.00163125 prot_P60129 [chloroplast] + 0.00139477 prot_P61839 [chloroplast] + 0.00161446 prot_P62095 [chloroplast] + 0.00152104 prot_P62100 [chloroplast] + 0.00138054 prot_P62109 [chloroplast] + 0.00172321 prot_P62113 [chloroplast] -> O2, oxygen [chloroplast] + 4 H+, proton [thylakoidLumen] + 2 Plastoquinol-9 [chloroplast]
   Genes: ATTanz_1_CG10190 and ATTanz_1_CG10590 and ATTanz_1_CG11030 and ATTanz_1_CG11570 and ATTanz_1_1G15490 and ATTanz_1_1G42390 and ATTanz_1_1G59910 and ATTanz_1_1G70640 and ATTanz_1_2G14190 and ATTanz_1_2G29960 and ATTanz_1_3G30260 and ATTanz_1_4G28350 and ATTanz_1_5G66040 and AtCg00070 and AtCg00080 and AtCg00220 and AtCg00270 and AtCg00300 and AtCg00550 and AtCg00560 and AtCg00570 and AtCg00580 and AtCg00690 and AtCg00700

3525. photosystem II (PSII_h_EXP_4110), EC 1.10.3.9
   2 H2O, water [chloroplast] + 4 H+, proton [chloroplast] + 4 Photon [chloroplast] + 2 Plastoquinone-9 [chloroplast] + 0.00847227 prot_G00024 [chloroplast] + 0.00585607 prot_G00137 [chloroplast] + 0.00852701 prot_G00232 [chloroplast] + 0.0043989 prot_G00284 [chloroplast] + 0.00411388 prot_G00503 [chloroplast] + 0.00354605 prot_G00579 [chloroplast] + 0.0105973 prot_G00800 [chloroplast] + 0.00334461 prot_G00816 [chloroplast] + 0.00747528 prot_G01199 [chloroplast] + 0.0106965 prot_G01588 [chloroplast] + 0.0033811 prot_G01636 [chloroplast] + 0.0170967 prot_G01673 [chloroplast] + 0.0266649 prot_G01698 [chloroplast] + 0.0144323 prot_P56761 [chloroplast] + 0.00342562 prot_P56779 [chloroplast] + 0.00150243 prot_P56781 [chloroplast] + 0.0025454 prot_P56782 [chloroplast] + 0.00239724 prot_P56790 [chloroplast] + 0.00163125 prot_P60129 [chloroplast] + 0.00139477 prot_P61839 [chloroplast] + 0.00161446 prot_P62095 [chloroplast] + 0.00152104 prot_P62100 [chloroplast] + 0.00138054 prot_P62109 [chloroplast] + 0.00172321 prot_P62113 [chloroplast] -> O2, oxygen [chloroplast] + 4 H+, proton [thylakoidLumen] + 2 Plastoquinol-9 [chloroplast]
   Genes: ATTanz_1_CG10360 and ATTanz_1_CG10540 and ATTanz_1_CG11040 and ATTanz_1_CG11250 and ATTanz_1_1G15490 and ATTanz_1_1G42390 and ATTanz_1_1G59910 and ATTanz_1_1G70640 and ATTanz_1_2G14190 and ATTanz_1_2G29960 and ATTanz_1_3G30260 and ATTanz_1_3G46540 and ATTanz_1_4G14150 and AtCg00070 and AtCg00080 and AtCg00220 and AtCg00270 and AtCg00300 and AtCg00550 and AtCg00560 and AtCg00570 and AtCg00580 and AtCg00690 and AtCg00700

3526. photosystem II (PSII_h_EXP_4111), EC 1.10.3.9
   2 H2O, water [chloroplast] + 4 H+, proton [chloroplast] + 4 Photon [chloroplast] + 2 Plastoquinone-9 [chloroplast] + 0.00847227 prot_G00024 [chloroplast] + 0.00585607 prot_G00137 [chloroplast] + 0.00852701 prot_G00232 [chloroplast] + 0.0043989 prot_G00284 [chloroplast] + 0.00411388 prot_G00503 [chloroplast] + 0.00354605 prot_G00579 [chloroplast] + 0.0105973 prot_G00800 [chloroplast] + 0.00334461 prot_G00816 [chloroplast] + 0.00747528 prot_G01199 [chloroplast] + 0.0106965 prot_G01588 [chloroplast] + 0.0170967 prot_G01601 [chloroplast] + 0.0033811 prot_G01664 [chloroplast] + 0.0266649 prot_G01698 [chloroplast] + 0.0144323 prot_P56761 [chloroplast] + 0.00342562 prot_P56779 [chloroplast] + 0.00150243 prot_P56781 [chloroplast] + 0.0025454 prot_P56782 [chloroplast] + 0.00239724 prot_P56790 [chloroplast] + 0.00163125 prot_P60129 [chloroplast] + 0.00139477 prot_P61839 [chloroplast] + 0.00161446 prot_P62095 [chloroplast] + 0.00152104 prot_P62100 [chloroplast] + 0.00138054 prot_P62109 [chloroplast] + 0.00172321 prot_P62113 [chloroplast] -> O2, oxygen [chloroplast] + 4 H+, proton [thylakoidLumen] + 2 Plastoquinol-9 [chloroplast]
   Genes: ATTanz_1_CG10360 and ATTanz_1_CG10540 and ATTanz_1_CG11030 and ATTanz_1_CG11260 and ATTanz_1_1G15490 and ATTanz_1_1G42390 and ATTanz_1_1G59910 and ATTanz_1_1G70640 and ATTanz_1_2G14190 and ATTanz_1_2G29960 and ATTanz_1_3G30260 and ATTanz_1_3G46540 and ATTanz_1_4G14150 and AtCg00070 and AtCg00080 and AtCg00220 and AtCg00270 and AtCg00300 and AtCg00550 and AtCg00560 and AtCg00570 and AtCg00580 and AtCg00690 and AtCg00700

3527. photosystem II (PSII_h_EXP_4112), EC 1.10.3.9
   2 H2O, water [chloroplast] + 4 H+, proton [chloroplast] + 4 Photon [chloroplast] + 2 Plastoquinone-9 [chloroplast] + 0.00847227 prot_G00024 [chloroplast] + 0.00585607 prot_G00137 [chloroplast] + 0.00852701 prot_G00232 [chloroplast] + 0.0043989 prot_G00284 [chloroplast] + 0.00411388 prot_G00503 [chloroplast] + 0.00354605 prot_G00579 [chloroplast] + 0.0105973 prot_G00800 [chloroplast] + 0.00334461 prot_G00816 [chloroplast] + 0.00747528 prot_G01199 [chloroplast] + 0.0033811 prot_G01568 [chloroplast] + 0.0106965 prot_G01588 [chloroplast] + 0.0266649 prot_G01698 [chloroplast] + 0.0167511 prot_G01767 [chloroplast] + 0.0144323 prot_P56761 [chloroplast] + 0.00342562 prot_P56779 [chloroplast] + 0.00150243 prot_P56781 [chloroplast] + 0.0025454 prot_P56782 [chloroplast] + 0.00239724 prot_P56790 [chloroplast] + 0.00163125 prot_P60129 [chloroplast] + 0.00139477 prot_P61839 [chloroplast] + 0.00161446 prot_P62095 [chloroplast] + 0.00152104 prot_P62100 [chloroplast] + 0.00138054 prot_P62109 [chloroplast] + 0.00172321 prot_P62113 [chloroplast] -> O2, oxygen [chloroplast] + 4 H+, proton [thylakoidLumen] + 2 Plastoquinol-9 [chloroplast]
   Genes: ATTanz_1_CG10360 and ATTanz_1_CG10540 and ATTanz_1_CG10940 and ATTanz_1_CG11350 and ATTanz_1_1G15490 and ATTanz_1_1G42390 and ATTanz_1_1G59910 and ATTanz_1_1G70640 and ATTanz_1_2G14190 and ATTanz_1_2G29960 and ATTanz_1_3G30260 and ATTanz_1_3G46540 and ATTanz_1_4G14150 and AtCg00070 and AtCg00080 and AtCg00220 and AtCg00270 and AtCg00300 and AtCg00550 and AtCg00560 and AtCg00570 and AtCg00580 and AtCg00690 and AtCg00700

3528. photosystem II (PSII_h_EXP_4113), EC 1.10.3.9
   2 H2O, water [chloroplast] + 4 H+, proton [chloroplast] + 4 Photon [chloroplast] + 2 Plastoquinone-9 [chloroplast] + 0.00847227 prot_G00024 [chloroplast] + 0.00585607 prot_G00137 [chloroplast] + 0.00852701 prot_G00232 [chloroplast] + 0.0043989 prot_G00284 [chloroplast] + 0.00411388 prot_G00503 [chloroplast] + 0.00354605 prot_G00579 [chloroplast] + 0.0105973 prot_G00800 [chloroplast] + 0.00334461 prot_G00816 [chloroplast] + 0.00747528 prot_G01199 [chloroplast] + 0.0106965 prot_G01588 [chloroplast] + 0.0170967 prot_G01639 [chloroplast] + 0.0266649 prot_G01698 [chloroplast] + 0.0033811 prot_G01765 [chloroplast] + 0.0144323 prot_P56761 [chloroplast] + 0.00342562 prot_P56779 [chloroplast] + 0.00150243 prot_P56781 [chloroplast] + 0.0025454 prot_P56782 [chloroplast] + 0.00239724 prot_P56790 [chloroplast] + 0.00163125 prot_P60129 [chloroplast] + 0.00139477 prot_P61839 [chloroplast] + 0.00161446 prot_P62095 [chloroplast] + 0.00152104 prot_P62100 [chloroplast] + 0.00138054 prot_P62109 [chloroplast] + 0.00172321 prot_P62113 [chloroplast] -> O2, oxygen [chloroplast] + 4 H+, proton [thylakoidLumen] + 2 Plastoquinol-9 [chloroplast]
   Genes: ATTanz_1_CG10360 and ATTanz_1_CG10540 and ATTanz_1_CG10930 and ATTanz_1_CG11360 and ATTanz_1_1G15490 and ATTanz_1_1G42390 and ATTanz_1_1G59910 and ATTanz_1_1G70640 and ATTanz_1_2G14190 and ATTanz_1_2G29960 and ATTanz_1_3G30260 and ATTanz_1_3G46540 and ATTanz_1_4G14150 and AtCg00070 and AtCg00080 and AtCg00220 and AtCg00270 and AtCg00300 and AtCg00550 and AtCg00560 and AtCg00570 and AtCg00580 and AtCg00690 and AtCg00700

3529. photosystem II (PSII_h_EXP_4114), EC 1.10.3.9
   2 H2O, water [chloroplast] + 4 H+, proton [chloroplast] + 4 Photon [chloroplast] + 2 Plastoquinone-9 [chloroplast] + 0.00847227 prot_G00024 [chloroplast] + 0.00585607 prot_G00137 [chloroplast] + 0.00852701 prot_G00232 [chloroplast] + 0.0043989 prot_G00284 [chloroplast] + 0.00411388 prot_G00503 [chloroplast] + 0.00354605 prot_G00579 [chloroplast] + 0.0105973 prot_G00800 [chloroplast] + 0.00334461 prot_G00816 [chloroplast] + 0.00747528 prot_G01199 [chloroplast] + 0.0162694 prot_G01576 [chloroplast] + 0.0118793 prot_G01589 [chloroplast] + 0.0033811 prot_G01684 [chloroplast] + 0.0266649 prot_G01696 [chloroplast] + 0.0144323 prot_P56761 [chloroplast] + 0.00342562 prot_P56779 [chloroplast] + 0.00150243 prot_P56781 [chloroplast] + 0.0025454 prot_P56782 [chloroplast] + 0.00239724 prot_P56790 [chloroplast] + 0.00163125 prot_P60129 [chloroplast] + 0.00139477 prot_P61839 [chloroplast] + 0.00161446 prot_P62095 [chloroplast] + 0.00152104 prot_P62100 [chloroplast] + 0.00138054 prot_P62109 [chloroplast] + 0.00172321 prot_P62113 [chloroplast] -> O2, oxygen [chloroplast] + 4 H+, proton [thylakoidLumen] + 2 Plastoquinol-9 [chloroplast]
   Genes: ATTanz_1_CG10300 and ATTanz_1_CG10590 and ATTanz_1_CG10730 and ATTanz_1_CG11570 and ATTanz_1_1G15490 and ATTanz_1_1G42390 and ATTanz_1_1G59910 and ATTanz_1_1G70640 and ATTanz_1_2G14190 and ATTanz_1_2G29960 and ATTanz_1_3G30260 and ATTanz_1_3G46540 and ATTanz_1_4G14150 and AtCg00070 and AtCg00080 and AtCg00220 and AtCg00270 and AtCg00300 and AtCg00550 and AtCg00560 and AtCg00570 and AtCg00580 and AtCg00690 and AtCg00700